One subsystem of reduced_model_S28 (LewisLabUCSD/iCHO3K), a genome-scale metabolic model of an organism or community that the file does not name: 5 reactions and 10 genes.

1. Butanoyl-CoA:oxygen 2-oxidoreductase, EC 1.3.3.6, 1.3.8.1, 1.3.8.7
   FAD + butanoyl-coa → FADH2 + crotonoyl-coa  (mitochondrion)
   Genes: Acads or Acadm or Acadsb or Acad11 or Acad9

2. 3-hydroxybutyryl-CoA dehydratase, mitochondrial, EC 4.2.1.55
   h2o + crotonoyl-coa ⇌ (r)-3-hydroxybutanoyl-coa(4-)  (mitochondrion)
   Genes: Echdc2

3. (R)-3-Hydroxybutanoate:NAD+ oxidoreductase, EC 1.1.1.30
   NAD+ + (r)-3-hydroxybutanoate ⇌ H+ + NADH + acetoacetate  (mitochondrion)
   Genes: Bdh1 or Bdh1

4. 2-Hydroxyglutarate:(acceptor) 2-oxidoreductase, EC 1.1.99.2
   FAD + 2-hydroxyglutarate → 2-oxoglutarate + FADH2  (mitochondrion)
   Genes: L2hgdh or D2hgdh

5. HMR_0719
   H+ + NADH + 2-oxoglutarate → NAD+ + 2-hydroxyglutarate  (cytosol)
   Genes: Phgdh

Subsystem: BUTANOATE METABOLISM